Carbon fixation in photosynthetic organisms in Clostridioides difficile 630
Subsystem of Clostridioides difficile 630_GCF_000009205.2.seed (wupeng1998/PEAR), a genome-scale metabolic model of Clostridioides difficile 630. It holds 3 reactions and 5 genes.
The model file names no subsystems; reactions are grouped by the subsystem or pathway that their identifiers have in BiGG, VMH, KEGG or MetaCyc, so a group may be only a fragment of its pathway.

- Sedoheptulose 1,7-bisphosphate <-> Glycerone-phosphate + D-Erythrose4-phosphate in the cytosol. Sedoheptulose 1,7-bisphosphate D-glyceraldehyde-3-phosphate-lyase (EC 4.1.2.-, 4.1.2.13), encoded by WP_011860777.1.
- D-fructose-6-phosphate + Glyceraldehyde3-phosphate <-> D-Xylulose5-phosphate + D-Erythrose4-phosphate in the cytosol. D-Fructose 6-phosphate:D-glyceraldehyde-3-phosphate glycolaldehyde transferase (EC 2.2.1.1), encoded by WP_003430702.1 or WP_009903779.1 or WP_003430704.1 or KNZ77_RS17415 [WP_003421354.1].
- 6-O-phosphonato-beta-D-fructofuranose + Phosphate -> H2O + Acetylphosphate + D-Erythrose4-phosphate in the cytosol. D-fructose-6-phosphate D-erythrose-4-phosphate-lyase (adding phosphate, acetyl-phosphate-forming) (EC 4.1.2.22), no gene assigned.